KBase model GCF_000023605.1: Reactions with no subsystem (part 2 of 2)
Organism: Pectobacterium carotovorum subsp. carotovorum PC1
233 reactions and 205 genes.

118. 12-methyl-3-oxo-tetra-decanoyl-ACP:NADP+ oxidoreductase (rxn05376_c0), EC 1.1.1.0
   NADPH + H+ + 12-methyl-3-oxo-tetra-decanoyl-ACP ⇌ NADP + 12-methyl-3-hydroxy-tetra-decanoyl-ACP  (cytosol)
   Genes: PC1_RS17645 and PC1_RS11135 and PC1_RS12400

119. 12-methyl-3-hydroxy-tetra-decanoyl-ACP hydro-lyase (rxn05377_c0), EC 4.2.1.0
   12-methyl-3-hydroxy-tetra-decanoyl-ACP → H2O + 12-methyl-trans-tetra-dec-2-enoyl-ACP  (cytosol)

120. 12-methyl-trans-tetra-dec-2-enoyl-ACP:NAD+ oxidoreductase (A-specific) (rxn05437_c0), EC 1.3.1.0
   NADH + H+ + 12-methyl-trans-tetra-dec-2-enoyl-ACP → NAD + 12-methyl-tetra-decanoyl-ACP  (cytosol)
   Genes: PC1_RS11630

121. 12-methyl-tetra-decanoyl-ACP:malonyl-[acyl-carrier-protein] C-acyltransferase (decarboxylating) (rxn05379_c0), EC 2.3.1.0
   Malonyl-acyl-carrierprotein- + 12-methyl-tetra-decanoyl-ACP → CO2 + ACP + 14-methyl-3-oxo-hexa-decanoyl-ACP  (cytosol)
   Genes: PC1_RS12390 and PC1_RS12410

122. 14-methyl-3-oxo-hexa-decanoyl-ACP:NADP+ oxidoreductase (rxn05380_c0), EC 1.1.1.0
   NADPH + H+ + 14-methyl-3-oxo-hexa-decanoyl-ACP ⇌ NADP + 14-methyl-3-hydroxy-hexa-decanoyl-ACP  (cytosol)
   Genes: PC1_RS17645 and PC1_RS11135 and PC1_RS12400

123. 14-methyl-3-hydroxy-hexa-decanoyl-ACP hydro-lyase (rxn05381_c0), EC 4.2.1.0
   14-methyl-3-hydroxy-hexa-decanoyl-ACP → H2O + 14-methyl-trans-hexa-dec-2-enoyl-ACP  (cytosol)

124. 14-methyl-trans-hexa-dec-2-enoyl-ACP:NAD+ oxidoreductase (A-specific) (rxn05438_c0), EC 1.3.1.0
   NADH + H+ + 14-methyl-trans-hexa-dec-2-enoyl-ACP → NAD + 14-methyl-hexa-decanoyl-ACP  (cytosol)
   Genes: PC1_RS11630

125. anteisoheptadecanoyl-lipoteichoic acid synthesis (n=24), linked, N-acetylglucosamine substituted (rxn10311_c0), EC 2.7.8.-
   24 UDP-N-acetylglucosamine + Anteisoheptadecanoyllipoteichoic acid (n=24), linked, unsubstituted ⇌ 24 UDP + Anteisoheptadecanoyllipoteichoic acid (n=24), linked, N-acetyl-D-glucosamine  (cytosol)
   Genes: PC1_RS06495 and PC1_RS20010

126. citrate hydroxymutase (rxn00973_c0), EC 4.2.1.3
   Citrate ⇌ Isocitrate  (cytosol)
   Genes: PC1_RS17700 and PC1_RS11760
   KEGG R01324

127. DNA replication (rxn13783_c0)
   → DNA replication  (cytosol)
   Genes: PC1_RS17495 and PC1_RS00005 and PC1_RS05905 and PC1_RS00020 and PC1_RS01615 and PC1_RS04775 and PC1_RS05505 and PC1_RS02730 and PC1_RS19795 and PC1_RS00820 and PC1_RS01680 and PC1_RS12370 and PC1_RS00010 and PC1_RS16980 and PC1_RS10030 and PC1_RS05365

128. rxn12008 (rxn12008_c0), EC 2.5.1.-
   Isopentenyldiphosphate + all-trans-Heptaprenyl diphosphate → PPi + H+ + Farnesylfarnesylgeraniol  (cytosol)
   Genes: PC1_RS02770
   KEGG R05611

129. aminopeptidase (rxn12637_c0), EC 3.4.13.18
   H2O + gly-asp-L ⇌ Glycine + L-Aspartate  (cytosol)
   Genes: PC1_RS04695 or PC1_RS01935 or PC1_RS08905 or PC1_RS16375 or PC1_RS20555 or PC1_RS14980 or PC1_RS20555

130. Gly-Phe aminopeptidase (rxn12846_c0), EC 3.4.11.2
   H2O + Gly-Phe ⇌ Glycine + L-Phenylalanine  (cytosol)
   Genes: PC1_RS04695 or PC1_RS01935 or PC1_RS08905 or PC1_RS16375 or PC1_RS20555 or PC1_RS14980 or PC1_RS20555

131. aminopeptidase (rxn12641_c0), EC 3.4.13.18
   H2O + L-alanylglycine ⇌ Glycine + L-Alanine  (cytosol)
   Genes: PC1_RS04695 or PC1_RS01935 or PC1_RS08905 or PC1_RS16375 or PC1_RS20555 or PC1_RS14980 or PC1_RS20555

132. Gly-Try aminopeptidase (rxn12847_c0), EC 3.4.11.2
   H2O + Gly-Tyr ⇌ Glycine + L-Tyrosine  (cytosol)
   Genes: PC1_RS04695 or PC1_RS01935 or PC1_RS08905 or PC1_RS16375 or PC1_RS20555 or PC1_RS14980 or PC1_RS20555

133. aminopeptidase (rxn12646_c0), EC 3.4.13.18
   H2O + Gly-Gln ⇌ Glycine + L-Glutamine  (cytosol)
   Genes: PC1_RS04695 or PC1_RS01935 or PC1_RS08905 or PC1_RS16375 or PC1_RS20555 or PC1_RS14980 or PC1_RS20555

134. Gly-Cys aminopeptidase (rxn12844_c0), EC 3.4.11.2
   H2O + Gly-Cys ⇌ Glycine + L-Cysteine  (cytosol)
   Genes: PC1_RS04695 or PC1_RS01935 or PC1_RS08905 or PC1_RS16375 or PC1_RS20555 or PC1_RS14980 or PC1_RS20555

135. methionyl aminopeptidase (rxn12634_c0)
   H2O + gly-glu-L ⇌ L-Glutamate + Glycine  (cytosol)
   Genes: PC1_RS04695 or PC1_RS01935 or PC1_RS08905 or PC1_RS16375 or PC1_RS20555 or PC1_RS14980 or PC1_RS20555

136. 10-Formyltetrahydrofolate:L-glutamate ligase (ADP-forming) (rxn01210_c0), EC 6.3.2.12, 6.3.2.17
   ATP + L-Glutamate + 10-Formyltetrahydrofolate → ADP + Phosphate + H+ + 10-Formyl-THF-L-glutamate  (cytosol)
   Genes: PC1_RS13870
   KEGG R01654

137. methionyl aminopeptidase (rxn12640_c0)
   H2O + ala-L-glu-L ⇌ L-Glutamate + L-Alanine  (cytosol)
   Genes: PC1_RS04695 or PC1_RS01935 or PC1_RS08905 or PC1_RS16375 or PC1_RS20555 or PC1_RS14980 or PC1_RS20555

138. 4-Hydroxy-L-glutamate:2-oxoglutarate aminotransferase (rxn02339_c0), EC 2.6.1.23
   2-Oxoglutarate + 4-Hydroxy-L-glutamate ⇌ L-Glutamate + 4-Hydroxy-2-oxoglutarate  (cytosol)
   Genes: PC1_RS08885
   KEGG R03266

139. gamma-glutamyltranspeptidase family protein (rxn02792_c0), EC 2.3.2.2
   L-Glutamate + H+ + L-3-Cyanoalanine → H2O + CO2 + gamma-Glutamyl-3-aminopropiononitrile  (cytosol)
   Genes: PC1_RS00305 and PC1_RS16500

140. methionyl aminopeptidase (rxn12644_c0)
   H2O + ala-L-Thr-L ⇌ L-Alanine + L-Threonine  (cytosol)
   Genes: PC1_RS04695 or PC1_RS01935 or PC1_RS08905 or PC1_RS16375 or PC1_RS20555 or PC1_RS14980 or PC1_RS20555

141. aminopeptidase (rxn12639_c0), EC 3.4.13.18
   H2O + Ala-Gln ⇌ L-Alanine + L-Glutamine  (cytosol)
   Genes: PC1_RS04695 or PC1_RS01935 or PC1_RS08905 or PC1_RS16375 or PC1_RS20555 or PC1_RS14980 or PC1_RS20555

142. aminopeptidase (rxn12633_c0), EC 3.4.13.18
   H2O + ala-L-asp-L ⇌ L-Alanine + L-Aspartate  (cytosol)
   Genes: PC1_RS04695 or PC1_RS01935 or PC1_RS08905 or PC1_RS16375 or PC1_RS20555 or PC1_RS14980 or PC1_RS20555

143. aminopeptidase (rxn12642_c0), EC 3.4.13.18
   H2O + Ala-His ⇌ L-Alanine + L-Histidine  (cytosol)
   Genes: PC1_RS04695 or PC1_RS01935 or PC1_RS08905 or PC1_RS16375 or PC1_RS20555 or PC1_RS14980 or PC1_RS20555

144. methionyl aminopeptidase (rxn12636_c0)
   H2O + H+ + met-L-ala-L ⇌ L-Alanine + L-Methionine  (cytosol)
   Genes: PC1_RS04695 or PC1_RS01935 or PC1_RS08905 or PC1_RS16375 or PC1_RS20555 or PC1_RS14980 or PC1_RS20555

145. aminopeptidase (rxn12635_c0), EC 3.4.13.18
   H2O + Gly-Met ⇌ Glycine + L-Methionine  (cytosol)
   Genes: PC1_RS04695 or PC1_RS01935 or PC1_RS08905 or PC1_RS16375 or PC1_RS20555 or PC1_RS14980 or PC1_RS20555

146. Gly-Leu aminopeptidase (rxn12845_c0), EC 3.4.11.2
   H2O + Gly-Leu ⇌ Glycine + L-Leucine  (cytosol)
   Genes: PC1_RS04695 or PC1_RS01935 or PC1_RS08905 or PC1_RS16375 or PC1_RS20555 or PC1_RS14980 or PC1_RS20555

147. methionyl aminopeptidase (rxn12645_c0)
   H2O + gly-asn-L ⇌ Glycine + L-Asparagine  (cytosol)
   Genes: PC1_RS04695 or PC1_RS01935 or PC1_RS08905 or PC1_RS16375 or PC1_RS20555 or PC1_RS14980 or PC1_RS20555

148. myristoyl-lipoteichoic acid synthesis (n=24), unlinked, D-alanine substituted (rxn10317_c0)
   24 ATP + 24 D-Alanine + Myristoyllipoteichoic acid (n=24), linked, unsubstituted → 24 PPi + 24 AMP + 50 H+ + Myristoyllipoteichoic acid (n=24), linked, D-alanine substituted  (cytosol)
   Genes: PC1_RS14435

149. Methyltransferase (rxn11944_c0), EC 2.1.1.-
   S-Adenosyl-L-methionine + Tetrahydropteroyltri-L-glutamate → S-Adenosyl-homocysteine + H+ + 5-Methyltetrahydropteroyltri-L-glutamate  (cytosol)
   Genes: PC1_RS07320 and PC1_RS20355

150. 2-Acetolactate carboxy-lyase (rxn02113_c0), EC 4.1.1.5
   H+ + ALCTT → CO2 + ACTN  (cytosol)
   Genes: PC1_RS03100
   KEGG R02947

151. NAD kinase (dTTP) (rxn10060_c0), EC 2.7.1.23
   NAD + TTP ⇌ NADP + H+ + dTDP  (cytosol)
   Genes: PC1_RS03660

152. palmitoyl-lipoteichoic acid synthesis (n=24), linked, N-acetylglucosamine substituted (rxn10307_c0), EC 2.7.8.-
   24 UDP-N-acetylglucosamine + Palmitoyllipoteichoic acid (n=24), linked, unsubstituted ⇌ 24 UDP + Palmitoyllipoteichoic acid (n=24), linked, N-acetyl-D-glucosamine  (cytosol)
   Genes: PC1_RS06495 and PC1_RS20010

153. methionyl aminopeptidase (rxn12638_c0)
   H2O + gly-pro-L → Glycine + L-Proline  (cytosol)
   Genes: PC1_RS04695 or PC1_RS01935 or PC1_RS08905 or PC1_RS16375 or PC1_RS20555 or PC1_RS14980 or PC1_RS20555

154. (S)-2-methylbutanoyl-CoA:oxygen 2,3-oxidoreductase (rxn02268_c0), EC 1.3.99.2
   O2 + 2 2-Methylbutyryl-CoA ⇌ 2 H2O + 2 Tiglyl-CoA  (cytosol)
   Genes: PC1_RS16410

155. FACOAL150(anteiso) (rxn05248_c0), EC 6.2.1.3
   ATP + CoA + fa4 → PPi + AMP + fa4coa  (cytosol)
   Genes: PC1_RS09635 and PC1_RS02880 and PC1_RS17965

156. pyruvate ferredoxin oxidoreductase (rxn05938_c0), EC 1.2.7.1
   CO2 + Acetyl-CoA + H+ + Reducedferredoxin ⇌ CoA + Pyruvate + Oxidizedferredoxin  (cytosol)
   Genes: PC1_RS03510

157. 2-Acetolactate pyruvate-lyase (carboxylating) (rxn02185_c0), EC 2.2.1.6
   TPP + ALCTT ⇌ Pyruvate + 2-Hydroxyethyl-ThPP  (cytosol)
   Genes: (PC1_RS18050 and PC1_RS20110 and PC1_RS17955 and PC1_RS20115 and PC1_RS17960 and PC1_RS18055) or PC1_RS03105
   KEGG R03050

158. (S)-2-Aceto-2-hydroxybutanoate pyruvate-lyase (carboxylating) (rxn03194_c0), EC 2.2.1.6
   2-Oxobutyrate + 2-Hydroxyethyl-ThPP ⇌ TPP + 2-Aceto-2-hydroxybutanoate  (cytosol)
   Genes: PC1_RS18050 and PC1_RS20110 and PC1_RS17955 and PC1_RS20115 and PC1_RS17960 and PC1_RS18055
   KEGG R04673

159. anteisopentadecanoyl-lipoteichoic acid synthesis (n=24), linked, N-acetylglucosamine substituted (rxn10314_c0), EC 2.7.8.-
   24 UDP-N-acetylglucosamine + Anteisopentadecanoyllipoteichoic acid (n=24), linked, unsubstituted ⇌ 24 UDP + Anteisopentadecanoyllipoteichoic acid (n=24), linked, N-acetyl-D-glucosamine  (cytosol)
   Genes: PC1_RS06495 and PC1_RS20010

160. NCAIR synthetase and NCAIR mutase (rxn05229_c0)
   ATP + H2CO3 + AIR → ADP + Phosphate + H+ + 5'-Phosphoribosyl-4-carboxy-5-aminoimidazole  (cytosol)
   Genes: PC1_RS14555 and PC1_RS14550

161. FMN-dependent monooxygenase (hexanesulfonate) (rxn10067_c0)
   O2 + FMNH2 + hexanesulfonate → H2O + FMN + H+ + Sulfite + hexanal  (cytosol)
   Genes: PC1_RS00125

162. isopentadecanoyl-lipoteichoic acid synthesis (n=24), unlinked, D-alanine substituted (rxn10322_c0)
   24 ATP + 24 D-Alanine + Isopentadecanoyllipoteichoic acid (n=24), linked, unsubstituted → 24 PPi + 24 AMP + 48 H+ + Isopentadecanoyllipoteichoic acid (n=24), linked, D-alanine substituted  (cytosol)
   Genes: PC1_RS14435

163. 14-methyl-trans-pentadec-2-enoyl-ACP:NAD+ oxidoreductase (A-specific) (rxn05450_c0), EC 1.3.1.0
   NADH + H+ + 14-methyl-trans-pentadec-2-enoyl-ACP → NAD + 14-methyl-pentadecanoyl-ACP  (cytosol)
   Genes: PC1_RS11630

164. 4-amino-5-hydroxymethyl-2-methylpyrimidine synthetase (rxn09997_c0)
   H2O + AIR ⇌ 0.5 O2 + Phosphate + H+ + Glycolaldehyde + Toxopyrimidine  (cytosol)
   Genes: PC1_RS01090

165. Acetyl-CoA:carbon-dioxide ligase (ADP-forming) (rxn06673_c0), EC 6.4.1.2
   Acetyl-CoA + Carboxybiotin-carboxyl-carrier protein → Malonyl-CoA + Holo-[carboxylase]  (cytosol)
   Genes: PC1_RS04780 and PC1_RS13875
   KEGG R04386

166. 10-methyl-trans-undec-2-enoyl-ACP:NAD+ oxidoreductase (A-specific) (rxn05448_c0), EC 1.3.1.0
   NADH + H+ + 10-methyl-trans-undec-2-enoyl-ACP → NAD + 10-methyl-undecanoyl-ACP  (cytosol)
   Genes: PC1_RS11630

167. 10-methyl-undecanoyl-ACP:malonyl-[acyl-carrier-protein] C-acyltransferase (decarboxylating) (rxn05425_c0), EC 2.3.1.0
   Malonyl-acyl-carrierprotein- + 10-methyl-undecanoyl-ACP → CO2 + ACP + 12-methyl-3-oxo-tridecanoyl-ACP  (cytosol)
   Genes: PC1_RS12390 and PC1_RS12410

168. 12-methyl-3-oxo-tridecanoyl-ACP:NADP+ oxidoreductase (rxn05426_c0), EC 1.1.1.0
   NADPH + H+ + 12-methyl-3-oxo-tridecanoyl-ACP ⇌ NADP + 12-methyl-3-hydroxy-tridecanoyl-ACP  (cytosol)
   Genes: PC1_RS12400 and PC1_RS11135 and PC1_RS17645

169. 6-methyl-trans-hept-2-enoyl-ACP:NAD+ oxidoreductase (A-specific) (rxn05446_c0), EC 1.3.1.0
   NADH + H+ + 6-methyl-trans-hept-2-enoyl-ACP → NAD + 6-methyl-heptanoyl-ACP  (cytosol)
   Genes: PC1_RS11630

170. 6-methyl-heptanoyl-ACP:malonyl-[acyl-carrier-protein] C-acyltransferase (decarboxylating) (rxn05417_c0), EC 2.3.1.0
   Malonyl-acyl-carrierprotein- + 6-methyl-heptanoyl-ACP → CO2 + ACP + 8-methyl-3-oxo-nonanoyl-ACP  (cytosol)
   Genes: PC1_RS12390 and PC1_RS12410

171. 8-methyl-3-oxo-nonanoyl-ACP:NADP+ oxidoreductase (rxn05418_c0), EC 1.1.1.0
   NADPH + H+ + 8-methyl-3-oxo-nonanoyl-ACP ⇌ NADP + 8-methyl-3-hydroxy-nonanoyl-ACP  (cytosol)
   Genes: PC1_RS17645 and PC1_RS11135 and PC1_RS12400

172. guanylate kinase (GMP:dATP) (rxn09562_c0)
   H+ + dATP + GMP ⇌ GDP + dADP  (cytosol)
   Genes: PC1_RS02410 and PC1_RS21030

173. RNA transcription (rxn13784_c0)
   → RNA transcription  (cytosol)
   Genes: PC1_RS17005 and PC1_RS00645 and PC1_RS15215 and PC1_RS13915 and PC1_RS15925 and PC1_RS01040 and PC1_RS02915 and PC1_RS02725 and PC1_RS18940 and PC1_RS01035 and PC1_RS22130

174. aldehyde dehydrogenase (aminoacetaldehyde, NAD) (rxn05735_c0)
   H2O + NAD + Aminoacetaldehyde → NADH + Glycine + 2 H+  (cytosol)
   Genes: PC1_RS16870 and PC1_RS20770

175. isotetradecanoyl-lipoteichoic acid synthesis (n=24), unlinked, D-alanine substituted (rxn10321_c0)
   24 ATP + 24 D-Alanine + Isotetradecanoyllipoteichoic acid (n=24), linked, unsubstituted → 24 PPi + 24 AMP + 48 H+ + Isotetradecanoyllipoteichoic acid (n=24), linked, D-alanine substituted  (cytosol)
   Genes: PC1_RS14435

176. aminopeptidase (rxn12643_c0), EC 3.4.13.18
   H2O + Ala-Leu → L-Alanine + L-Leucine  (cytosol)
   Genes: PC1_RS04695 or PC1_RS01935 or PC1_RS08905 or PC1_RS16375 or PC1_RS20555 or PC1_RS14980 or PC1_RS20555

177. FACOAL170(anteiso) (rxn05251_c0), EC 6.2.1.3
   ATP + CoA + fa12 → PPi + AMP + fa12coa  (cytosol)
   Genes: PC1_RS09635 and PC1_RS02880 and PC1_RS17965

178. 2-octaprenyl-6-methoxyphenol hydroxylase (rxn12224_c0)
   O2 + 2-Octaprenyl-6-methoxyphenol → H2O + 2-Octaprenyl-6-methoxy-1,4-benzoquinone  (cytosol)
   Genes: PC1_RS02205

179. Protein biosynthesis (rxn13782_c0)
   → Protein biosynthesis  (cytosol)
   Genes: PC1_RS01925 and PC1_RS14530 and PC1_RS18905 and PC1_RS05320 and PC1_RS01020 and PC1_RS08895 and PC1_RS19040 and PC1_RS12420 and PC1_RS09420 and PC1_RS18950 and PC1_RS19035 and PC1_RS19070 and PC1_RS15935 and PC1_RS20815 and PC1_RS19005 and PC1_RS19330 and PC1_RS09425 and PC1_RS19010 and PC1_RS05915 and PC1_RS22135 and PC1_RS01485 and PC1_RS20485 and PC1_RS09005 and PC1_RS19090 and PC1_RS11780 and PC1_RS18935 and PC1_RS09415 and PC1_RS18980 and PC1_RS06460 and PC1_RS17125 and PC1_RS20480 and PC1_RS20820 and PC1_RS14925 and PC1_RS18205 and PC1_RS18960 and PC1_RS18990 and PC1_RS19065 and PC1_RS18955 and PC1_RS02935 and PC1_RS18195 and PC1_RS09410 and PC1_RS18985 and PC1_RS02775 and PC1_RS19000 and PC1_RS19020 and PC1_RS01030 and PC1_RS15920 and PC1_RS19015 and PC1_RS04790 and PC1_RS19060 and PC1_RS07340 and PC1_RS08595 and PC1_RS18970 and PC1_RS19030 and PC1_RS19055 and PC1_RS00825 and PC1_RS04700 and PC1_RS15295 and PC1_RS09045 and PC1_RS17130 and PC1_RS01490 and PC1_RS02735 and PC1_RS19095 and PC1_RS18975 and PC1_RS19025 and PC1_RS17120 and PC1_RS03255 and PC1_RS19045 and PC1_RS01025 and PC1_RS09400 and PC1_RS19050 and PC1_RS05325 and PC1_RS18945 and PC1_RS02780 and PC1_RS18995 and PC1_RS16000

180. dTDP-4-amino-4,6-dideoxy-D-glucose acetyltransferase (rxn09289_c0)
   Acetyl-CoA + dTDP-4-amino-4,6-dideoxy-D-glucose → CoA + H+ + dTDP-4-acetamido-4,6-dideoxy-D-galactose  (cytosol)
   Genes: PC1_RS19985

181. palmitoyl-lipoteichoic acid synthesis (n=24), unlinked, D-alanine substituted (rxn10316_c0)
   24 ATP + 24 D-Alanine + Palmitoyllipoteichoic acid (n=24), linked, unsubstituted → 24 PPi + 24 AMP + 48 H+ + Palmitoyllipoteichoic acid (n=24), linked, D-alanine substituted  (cytosol)
   Genes: PC1_RS14435

182. isohexadecanoyl-lipoteichoic acid synthesis (n=24), unlinked, D-alanine substituted (rxn10324_c0)
   24 ATP + 24 D-Alanine + Isohexadecanoyllipoteichoic acid (n=24), linked, unsubstituted → 24 PPi + 24 AMP + 48 H+ + Isohexadecanoyllipoteichoic acid (n=24), linked, D-alanine substituted  (cytosol)
   Genes: PC1_RS14435

183. Adenosine 3',5'-bisphosphate 3'-phosphohydrolase (rxn00137_c0), EC 3.1.3.7
   H2O + Adenosine 3-5-bisphosphate → Phosphate + AMP  (cytosol)
   Genes: PC1_RS17070
   KEGG R00188

184. FMNH2-dependent monooxygenase (butanesulfonate) (rxn08470_c0), EC 1.14.14.5
   O2 + FMNH2 + butanesulfonate → H2O + FMN + H+ + Sulfite + Butanal  (cytosol)
   Genes: PC1_RS00125

185. citrate oxaloacetate-lyase (forming acetate from the pro-S carboxymethyl group of citrate) (rxn00265_c0), EC 4.1.3.6
   Citrate ⇌ Acetate + Oxaloacetate  (cytosol)
   Genes: PC1_RS08750 or PC1_RS08755 or PC1_RS08745
   KEGG R00362

186. 2-Acetolactate methylmutase (rxn02187_c0), EC 5.4.99.3
   ALCTT ⇌ 2-Oxo-3-hydroxyisovalerate  (cytosol)
   Genes: PC1_RS20065
   KEGG R03052

187. 3-Oxooctodecanoyl-ACP:malonyl-[acyl-carrier-protein] C-acyltransferase (decarboxylating) (rxn05460_c0), EC 2.3.1.0
   hexadecanoyl-acp + Malonyl-acyl-carrierprotein- → CO2 + ACP + 3-Oxooctodecanoyl-ACP  (cytosol)
   Genes: PC1_RS12390 and PC1_RS12410

188. 3-Hydroxyoctodecanoyl-ACP:NADP+ oxidoreductase (rxn05461_c0), EC 1.1.1.0
   NADPH + H+ + 3-Oxooctodecanoyl-ACP ⇌ NADP + 3-Hydroxyoctodecanoyl-ACP  (cytosol)
   Genes: PC1_RS17645 and PC1_RS11135 and PC1_RS12400

189. isopentadecanoyl-lipoteichoic acid synthesis (n=24), linked, N-acetylglucosamine substituted (rxn10313_c0), EC 2.7.8.-
   24 UDP-N-acetylglucosamine + Isopentadecanoyllipoteichoic acid (n=24), linked, unsubstituted ⇌ 24 UDP + Isopentadecanoyllipoteichoic acid (n=24), linked, N-acetyl-D-glucosamine  (cytosol)
   Genes: PC1_RS06495 and PC1_RS20010

190. rxn04132 (rxn04132_c0)
   H2O + 5-Hydroxyisourate → CO2 + H+ + (R)-Allantoin  (cytosol)
   KEGG R06063

191. anteisopentadecanoyl-lipoteichoic acid synthesis (n=24), unlinked, D-alanine substituted (rxn10323_c0)
   24 ATP + 24 D-Alanine + Anteisopentadecanoyllipoteichoic acid (n=24), linked, unsubstituted → 24 PPi + 24 AMP + 47 H+ + Anteisopentadecanoyllipoteichoic acid (n=24), linked, D-alanine substituted  (cytosol)
   Genes: PC1_RS14435

192. D-mannose-6-phosphate aldose-ketose-isomerase (rxn00559_c0), EC 5.3.1.8
   D-mannose-6-phosphate ⇌ D-fructose-6-phosphate  (cytosol)
   Genes: PC1_RS05670 and PC1_RS06595 and PC1_RS10150 and PC1_RS03275
   KEGG R00772

193. ATP:D-fructose 6-phosphotransferase (rxn00547_c0), EC 2.7.1.1, 2.7.1.4
   ATP + D-Fructose ⇌ ADP + H+ + D-fructose-6-phosphate  (cytosol)
   Genes: PC1_RS01775
   KEGG R00760

194. D-glucose-6-phosphate aldose-ketose-isomerase (rxn00558_c0), EC 5.3.1.9
   D-glucose-6-phosphate ⇌ D-fructose-6-phosphate  (cytosol)
   Genes: PC1_RS18775
   KEGG R00771

195. ATP:5-dehydro-2-deoxy-D-gluconate 6-phosphotransferase (rxn03932_c0)
   ATP + DKH ⇌ ADP + H+ + DKHP  (cytosol)
   Genes: PC1_RS06720 and PC1_RS06730

196. isoheptadecanoyl-lipoteichoic acid synthesis (n=24), linked, N-acetylglucosamine substituted (rxn10310_c0), EC 2.7.8.-
   24 UDP-N-acetylglucosamine + Isoheptadecanoyllipoteichoic acid (n=24), linked, unsubstituted ⇌ 24 UDP + Isoheptadecanoyllipoteichoic acid (n=24), linked, N-acetyl-D-glucosamine  (cytosol)
   Genes: PC1_RS06495 and PC1_RS20010

197. FACOAL140(ISO) (rxn05247_c0), EC 6.2.1.3
   ATP + CoA + fa1 → PPi + AMP + fa1coa  (cytosol)
   Genes: PC1_RS09635 and PC1_RS02880 and PC1_RS17965

198. beta-glucosidase (methyl-alpha-D-glucoside) (rxn09978_c0), EC 3.2.1.21
   H2O + alpha-Methyl-D-glucoside ⇌ D-Glucose + Methanol  (cytosol)
   Genes: PC1_RS17280 and PC1_RS00150 and PC1_RS06650 and PC1_RS03730

199. D-glucose aldose-ketose-isomerase (rxn00223_c0), EC 5.3.1.5
   D-Glucose ⇌ D-Fructose  (cytosol)
   Genes: PC1_RS20755
   KEGG R00307

200. beta-glucosidase (rxn09979_c0), EC 3.2.1.21
   H2O + beta-Methylglucoside ⇌ D-Glucose + Methanol  (cytosol)
   Genes: PC1_RS17280 and PC1_RS00150 and PC1_RS06650 and PC1_RS03730

201. 4-methyl-trans-pent-2-enoyl-ACP:NAD+ oxidoreductase (A-specific) (rxn05445_c0), EC 1.3.1.0
   NADH + H+ + 4-methyl-trans-pent-2-enoyl-ACP → NAD + 4-methyl-pentanoyl-ACP  (cytosol)
   Genes: PC1_RS11630

202. 4-methyl-pentanoyl-ACP:malonyl-[acyl-carrier-protein] C-acyltransferase (decarboxylating) (rxn05413_c0), EC 2.3.1.0
   Malonyl-acyl-carrierprotein- + 4-methyl-pentanoyl-ACP → CO2 + ACP + 6-methyl-3-oxo-heptanoyl-ACP  (cytosol)
   Genes: PC1_RS12390 and PC1_RS12410

203. 6-methyl-3-oxo-heptanoyl-ACP:NADP+ oxidoreductase (rxn05414_c0), EC 1.1.1.0
   NADPH + H+ + 6-methyl-3-oxo-heptanoyl-ACP ⇌ NADP + 6-methyl-3-hydroxy-heptanoyl-ACP  (cytosol)
   Genes: PC1_RS17645 and PC1_RS11135 and PC1_RS12400

204. 12-methyl-trans-tridec-2-enoyl-ACP:NAD+ oxidoreductase (A-specific) (rxn05449_c0), EC 1.3.1.0
   NADH + H+ + 12-methyl-trans-tridec-2-enoyl-ACP → NAD + 12-methyl-tridecanoyl-ACP  (cytosol)
   Genes: PC1_RS11630

205. 12-methyl-tridecanoyl-ACP:malonyl-[acyl-carrier-protein] C-acyltransferase (decarboxylating) (rxn05429_c0), EC 2.3.1.0
   Malonyl-acyl-carrierprotein- + 12-methyl-tridecanoyl-ACP → CO2 + ACP + 14-methyl-3-oxo-pentadecanoyl-ACP  (cytosol)
   Genes: PC1_RS12390 and PC1_RS12410

206. 14-methyl-3-oxo-pentadecanoyl-ACP:NADP+ oxidoreductase (rxn05430_c0), EC 1.1.1.0
   NADPH + H+ + 14-methyl-3-oxo-pentadecanoyl-ACP ⇌ NADP + 14-methyl-3-hydroxy-pentadecanoyl-ACP  (cytosol)
   Genes: PC1_RS12400 and PC1_RS11135 and PC1_RS17645

207. Glycerone phosphate phosphohydrolase (alkaline optimum) (rxn00743_c0), EC 3.1.3.1, 3.1.3.2
   H2O + Glycerone-phosphate → Phosphate + Glycerone  (cytosol)
   Genes: PC1_RS03405 and PC1_RS19540
   KEGG R01010

208. glycerol-3-phosphate: acyl-coa acyltransferase (16:0) (rxn10202_c0), EC 2.3.1.15
   H+ + Glycerol-3-phosphate + Palmitoyl-CoA → CoA + 1-hexadecanoyl-sn-glycerol 3-phosphate  (cytosol)
   Genes: PC1_RS02540 or (PC1_RS17020 and PC1_RS12415)

209. palmitoyl-1-acylglycerol-3-phosphate O-acyltransferase (rxn10211_c0), EC 2.3.1.51
   Palmitoyl-CoA + 1-hexadecanoyl-sn-glycerol 3-phosphate → CoA + 1,2-dihexadecanoyl-sn-glycerol 3-phosphate  (cytosol)
   Genes: PC1_RS01685

210. D-alanine-poly(phosphoribitol) ligase (rxn10191_c0), EC 6.1.1.13
   45 ATP + 45 D-Alanine + Prenol-45n teichoic acid → 45 PPi + 45 AMP + 90 H+ + Prenol-45n teichoic acid-alanine substituted  (cytosol)
   Genes: PC1_RS14430 and PC1_RS14435 and PC1_RS14425

211. FACOAL170(ISO) (rxn05252_c0), EC 6.2.1.3
   ATP + CoA + fa11 → PPi + AMP + fa11coa  (cytosol)
   Genes: PC1_RS09635 and PC1_RS02880 and PC1_RS17965

212. stearoyl-lipoteichoic acid synthesis (n=24), linked, N-acetylglucosamine substituted (rxn10309_c0), EC 2.7.8.-
   24 UDP-N-acetylglucosamine + Stearoyllipoteichoic acid (n=24), linked, unsubstituted ⇌ 24 UDP + Stearoyllipoteichoic acid (n=24), linked, N-acetyl-D-glucosamine  (cytosol)
   Genes: PC1_RS06495 and PC1_RS20010

213. FACOAL150(ISO) (rxn05249_c0), EC 6.2.1.3
   ATP + CoA + fa3 → PPi + AMP + fa3coa  (cytosol)
   Genes: PC1_RS09635 and PC1_RS02880 and PC1_RS17965

214. isoheptadecanoyl-lipoteichoic acid synthesis (n=24), unlinked, D-alanine substituted (rxn10319_c0)
   24 ATP + 24 D-Alanine + Isoheptadecanoyllipoteichoic acid (n=24), linked, unsubstituted → 24 PPi + 24 AMP + 48 H+ + Isoheptadecanoyllipoteichoic acid (n=24), linked, D-alanine substituted  (cytosol)
   Genes: PC1_RS14435

215. Dihydrolipoamide:NAD+ oxidoreductase (rxn01241_c0), EC 1.8.1.4
   NAD + Dihydrolipoamide ⇌ NADH + H+ + Lipoamide  (cytosol)
   Genes: PC1_RS17765 or PC1_RS17765
   KEGG R01698

216. isohexadecanoyl-lipoteichoic acid synthesis (n=24), linked, N-acetylglucosamine substituted (rxn10315_c0), EC 2.7.8.-
   24 UDP-N-acetylglucosamine + Isohexadecanoyllipoteichoic acid (n=24), linked, unsubstituted ⇌ 24 UDP + Isohexadecanoyllipoteichoic acid (n=24), linked, N-acetyl-D-glucosamine  (cytosol)
   Genes: PC1_RS06495 and PC1_RS20010

217. 6-phospho-beta-D-glucosyl-(1->4)-D-glucose 6-phosphoglucohydrolase (rxn00608_c0), EC 3.2.1.86
   H2O + cellobiose 6-phoshate → D-Glucose + D-glucose-6-phosphate  (cytosol)
   Genes: PC1_RS12080 and PC1_RS03730 and PC1_RS00060 and PC1_RS06650 and PC1_RS06755 and PC1_RS02695 and PC1_RS07305
   KEGG R00839

218. 8-methyl-trans-non-2-enoyl-ACP:NAD+ oxidoreductase (A-specific) (rxn05447_c0), EC 1.3.1.0
   NADH + H+ + 8-methyl-trans-non-2-enoyl-ACP → NAD + 8-methyl-nonanoyl-ACP  (cytosol)
   Genes: PC1_RS11630

219. 8-methyl-nonanoyl-ACP:malonyl-[acyl-carrier-protein] C-acyltransferase (decarboxylating) (rxn05421_c0), EC 2.3.1.0
   Malonyl-acyl-carrierprotein- + 8-methyl-nonanoyl-ACP → CO2 + ACP + 10-methyl-3-oxo-undecanoyl-ACP  (cytosol)
   Genes: PC1_RS12390 and PC1_RS12410

220. 10-methyl-3-oxo-undecanoyl-ACP:NADP+ oxidoreductase (rxn05422_c0), EC 1.1.1.0
   NADPH + H+ + 10-methyl-3-oxo-undecanoyl-ACP ⇌ NADP + 10-methyl-3-hydroxy-undecanoyl-ACP  (cytosol)
   Genes: PC1_RS17645 and PC1_RS11135 and PC1_RS12400

221. 1,4-alpha-glucan-branching enzyme (rxn05740_c0)
   Phosphate + Glycogen ⇌ Glucose-1-phosphate + glycogen(n-1)  (cytosol)
   Genes: PC1_RS19580 or PC1_RS19605

222. rxn04133 (rxn04133_c0)
   H2O + 5-Hydroxyisourate → CO2 + H+ + Allantoin  (cytosol)
   KEGG R06064

223. Acetamide amidohydrolase (rxn00231_c0), EC 3.5.1.4
   H2O + Acetamide → NH3 + Acetate  (cytosol)
   Genes: PC1_RS16450 and PC1_RS03500
   KEGG R00321

224. myristoyl-lipoteichoic acid synthesis (n=24), linked, N-acetylglucosamine substituted (rxn10308_c0), EC 2.7.8.-
   24 UDP-N-acetylglucosamine + Myristoyllipoteichoic acid (n=24), linked, unsubstituted ⇌ 24 UDP + Myristoyllipoteichoic acid (n=24), linked, N-acetyl-D-glucosamine  (cytosol)
   Genes: PC1_RS06495 and PC1_RS20010

225. protein-dithiol:NADP+ oxidoreductase (rxn06526_c0), EC 1.8.1.8
   NADP + Protein dithiol ⇌ NADPH + H+ + Protein disulfide  (cytosol)
   Genes: PC1_RS02495
   KEGG R03914

226. Cystathionine L-homocysteine-lyase (deaminating) (rxn00950_c0), EC 4.4.1.8
   H2O + Cystathionine → NH3 + Pyruvate + Homocysteine  (cytosol)
   Genes: PC1_RS01725
   KEGG R01285

227. trans-Octodec-2-enoyl-ACP:NAD+ oxidoreductase (A-specific) (rxn05464_c0), EC 1.3.1.0
   NADH + H+ + trans-Octodec-2-enoyl-ACP → NAD + Octodecanoyl-ACP  (cytosol)
   Genes: PC1_RS11630

228. 2-Methylpropanoyl-CoA:oxygen 2,3-oxidoreductase (rxn01923_c0), EC 1.3.99.2
   O2 + 2 Isobutyryl-CoA → 2 H2O + 2 Methacrylyl-CoA  (cytosol)
   Genes: PC1_RS16410

229. isotetradecanoyl-lipoteichoic acid synthesis (n=24), linked, N-acetylglucosamine substituted (rxn10312_c0), EC 2.7.8.-
   24 UDP-N-acetylglucosamine + Isotetradecanoyllipoteichoic acid (n=24), linked, unsubstituted ⇌ 24 UDP + Isotetradecanoyllipoteichoic acid (n=24), linked, N-acetyl-D-glucosamine  (cytosol)
   Genes: PC1_RS06495 and PC1_RS20010

230. anteisoheptadecanoyl-lipoteichoic acid synthesis (n=24), unlinked, D-alanine substituted (rxn10320_c0)
   24 ATP + 24 D-Alanine + Anteisoheptadecanoyllipoteichoic acid (n=24), linked, unsubstituted → 24 PPi + 24 AMP + 48 H+ + Anteisoheptadecanoyllipoteichoic acid (n=24), linked, D-alanine substituted  (cytosol)
   Genes: PC1_RS14435

231. stearoyl-lipoteichoic acid synthesis (n=24), unlinked, D-alanine substituted (rxn10318_c0)
   24 ATP + 24 D-Alanine + Stearoyllipoteichoic acid (n=24), linked, unsubstituted → 24 PPi + 24 AMP + 48 H+ + Stearoyllipoteichoic acid (n=24), linked, D-alanine substituted  (cytosol)
   Genes: PC1_RS14435

232. peptide-methionine:thioredoxin-disulfide S-oxidoreductase (rxn07438_c0), EC 1.8.4.12
   H2O + trdox + Peptide-L-methionine ⇌ trdrd + Peptide-L-methionine (R)-S-oxide  (cytosol)
   Genes: PC1_RS09785
   KEGG R07607

233. hydrogen peroxide reductase (thioredoxin) (rxn09296_c0), EC 1.11.1.-
   H2O2 + trdrd → 2 H2O + trdox  (cytosol)
   Genes: PC1_RS05700 and PC1_RS20020